One subsystem of C_symbiosum (DriesClose/Validation-PaRMMoSaHN), a genome-scale metabolic model of an organism or community that the file does not name: 6 reactions and 8 genes.

1. Glycolate:NADP+ oxidoreductase, EC 1.1.1.26
   NADP + Glycolate <=> H+ + Glyoxalate + NADPH  (cytosol)
   Genes: NOEMGP_10735

2. Glycolate:NAD+ oxidoreductase, EC 1.1.1.26
   NAD + Glycolate => H+ + Glyoxalate + NADH  (cytosol)
   Genes: NOEMGP_09040 or NOEMGP_10735 or NOEMGP_12785 or NOEMGP_14305 or NOEMGP_16930 or NOEMGP_17400

3. D-Glycerate:NAD+ 2-oxidoreductase, EC 1.1.1.26
   NAD + Glycerate <=> H+ + NADH + Hydroxypyruvate  (cytosol)
   Genes: NOEMGP_09040 or NOEMGP_10735 or NOEMGP_12785 or NOEMGP_14305 or NOEMGP_16930 or NOEMGP_17400

4. 2-dehydro-3-deoxy-L-pentonate glycolaldehyde-lyase (pyruvate-forming), EC 4.1.2.28
   2-Dehydro-3-deoxy-L-pentonate <=> Pyruvate + Glycolaldehyde  (cytosol)
   Genes: NOEMGP_14890

5. 2-dehydro-3-deoxy-D-pentonate glycolaldehyde-lyase (pyruvate-forming), EC 4.1.2.28
   2-Dehydro-3-deoxy-D-xylonate <=> Pyruvate + Glycolaldehyde  (cytosol)
   Genes: NOEMGP_14890

6. D-Xylonate hydro-lyase, EC 4.2.1.82
   D-Xylonate => H2O + 2-Dehydro-3-deoxy-D-xylonate  (cytosol)
   Genes: NOEMGP_08400

Subsystem: D-xylose degradation IV